Nitrotoluene degradation in Corynebacterium diphtheriae
Subsystem of 1717.381 (emmamglass/ProbioticsAndWomensHealth), a genome-scale metabolic model of Corynebacterium diphtheriae. It holds 3 reactions and 1 gene.
The model file names no subsystems; reactions are grouped by the subsystem or pathway that their identifiers have in BiGG, VMH, KEGG or MetaCyc, so a group may be only a fragment of its pathway.
Identifiers like ccj:UL81_02630 are KEGG genes, often of other species, which seem to stand in for this genome's matching genes.

reaction | equation | compartment | EC | gene rule | PMID
rxn07804_c: rxn07804 | Trinitrotoluene + 2 NADPH + 2 H+ ⇌ 4-Hydroxylamino-2,6-dinitrotoluene + H2O + 2 NADP | cytosol | 1.-.-.- | ccj:UL81_02630 | -
rxn07807_c: rxn07807 | 2 NADH + 2 H+ + Trinitrotoluene ⇌ H2O + 2 NAD + 4-Hydroxylamino-2,6-dinitrotoluene | cytosol | 1.-.-.- | ccj:UL81_02630 | -
rxn07832_c: rxn07832 | 2 NADH + 2 H+ + Trinitrotoluene ⇌ 2-Hydroxylamino-4,6-dinitrotoluene + H2O + 2 NAD | cytosol | 1.-.-.- | ccj:UL81_02630 | -